Path2Models BMID000000140684: Biosynthesis of ansamycins
Organism: Acinetobacter baumannii (strain AB307-0294)
1 reaction and 3 genes.
The model assigns no subsystems; reactions are grouped by the KEGG pathway of their KEGG reaction, so a group may be only a fragment of its pathway. Arrows are two-way because the pipeline did not curate directions.

reaction | equation | compartment | EC | gene rule | PMID
MNXR60191_i: sedoheptulose-7-phosphate:D-glyceraldehyde-3-phosphate glycolaldehydetransferase | sedoheptulose 7-phosphate(2-) + 1-deoxy-1-imino-D-erythrose 4-phosphate ⇌ 3-amino-3-deoxy-D-fructose 6-phosphate + D-ribose 5-phosphate | intracellular | 2.2.1.-, 2.2.1.1 | ABBFA_001957 or ABBFA_002640 or ABBFA_002641 | -